One subsystem of filtered-Reactions.tbl (DriesClose/Validation-PaRMMoSaHN), a genome-scale metabolic model of an organism or community that the file does not name: 7 reactions and 6 genes.

1. Chorismate hydroxymutase, EC 5.4.4.2
   Chorismate <=> Isochorismate  (cytosol)
   Genes: MAHDIM_04410

2. 2-succinyl-5-enolpyruvyl-6-hydroxy-3-cyclohexene-1-carboxylate synthase, EC 2.2.1.9
   H+ + 2-Oxoglutarate + Isochorismate => CO2 + 2-Succinyl-5-enolpyruvyl-6-hydroxy-3-cyclohexene-1-carboxylate  (cytosol)
   Genes: MAHDIM_04405

3. 2-succinyl-6-hydroxy-2,4-cyclohexadiene-1-carboxylate synthase, EC 4.2.99.20
   2-Succinyl-5-enolpyruvyl-6-hydroxy-3-cyclohexene-1-carboxylate => Pyruvate + SHCHC  (cytosol)
   Genes: MAHDIM_04400

4. (1R,6R)-6-hydroxy-2-succinylcyclohexa-2,4-diene-1-carboxylate hydrolyase (2-succinylbenzoate-forming), EC 4.2.1.113
   SHCHC => H2O + Succinylbenzoate  (cytosol)
   Genes: MAHDIM_04385

5. O-Succinylbenzoate:CoA ligase (AMP-forming), EC 6.2.1.26
   ATP + CoA + Succinylbenzoate => PPi + H+ + AMP + Succinylbenzoyl-CoA  (cytosol)
   Genes: MAHDIM_04390

6. O-Succinylbenzoyl-CoA 1,4-dihydroxy-2-naphthoate-lyase, EC 4.1.3.36
   Succinylbenzoyl-CoA => CoA + 1-4-Dihydroxy-2-naphthoate  (cytosol)
   Genes: MAHDIM_04395

7. 4-(2-carboxyphenyl)-4-oxobutanoyl-CoA dehydratase (cyclizing), EC 4.1.3.36
   H+ + Succinylbenzoyl-CoA => H2O + 1,4-Dihydroxy-2-naphthoyl-CoA  (cytosol)
   Genes: MAHDIM_04395

Subsystem: 2-carboxy-1,4-naphthoquinol biosynthesis